Fatty acid synthesis in an organism or community that the file does not name
Subsystem of SRR9274569.asm1 (Gibbons-Lab/2021_microbiome_course_data), a genome-scale metabolic model of an organism or community that the file does not name. It holds 4 reactions and 1 gene.
The model file names no subsystems; reactions are grouped by the subsystem or pathway that their identifiers have in BiGG, VMH, KEGG or MetaCyc, so a group may be only a fragment of its pathway.

1. Fatty acid biosynthesis (n-C14:1)
   Dodecanoyl-ACP (n-C12:0ACP) + 2 H+ + Malonyl-[acyl-carrier protein] + Nicotinamide adenine dinucleotide phosphate - reduced => Acyl carrier protein + CO2 + H2O + Nicotinamide adenine dinucleotide phosphate + Cis-tetradec-7-enoyl-[acyl-carrier protein] (n-C14:1)  (cytosol)

2. B-ketoacyl synthetase (octadecanoate), EC 2.3.1.41
   Acetyl-CoA + 23 H+ + 8 Malonyl CoA + 16 Nicotinamide adenine dinucleotide phosphate - reduced => 8 CO2 + 9 Coenzyme A + 7 H2O + 16 Nicotinamide adenine dinucleotide phosphate + Octadecanoate (n-C18:0)  (cytosol)
   Genes: k141_35_49

3. B-ketoacyl synthetase (n-C18:1)
   Acetyl-CoA + 22 H+ + 8 Malonyl CoA + 15 Nicotinamide adenine dinucleotide phosphate - reduced => 8 CO2 + 9 Coenzyme A + 7 H2O + 15 Nicotinamide adenine dinucleotide phosphate + Octadecenoate (n-C18:1)  (cytosol)
   Genes: k141_35_49

4. B-ketoacyl synthetase (n-C16:1)
   Acetyl-CoA + 19 H+ + 7 Malonyl CoA + 13 Nicotinamide adenine dinucleotide phosphate - reduced => 7 CO2 + 8 Coenzyme A + 6 H2O + Hexadecenoate (n-C16:1) + 13 Nicotinamide adenine dinucleotide phosphate  (cytosol)
   Genes: k141_35_49